One subsystem of Path2Models BMID000000140381, a genome-scale metabolic model of Leptothrix cholodnii (strain ATCC 51168 / LMG 8142 / SP-6): 15 reactions and 29 genes.
The model assigns no subsystems; reactions are grouped by the KEGG pathway of their KEGG reaction, so a group may be only a fragment of its pathway. Arrows are two-way because the pipeline did not curate directions.

- D-fructofuranose 1,6-bisphosphate(4-) ⇌ D-glyceraldehyde 3-phosphate + glycerone phosphate in the intracellular. D-fructose-1,6-bisphosphate D-glyceraldehyde-3-phosphate-lyase (glycerone-phosphate-forming) (EC 4.1.2.13), encoded by Lcho_0361 or Lcho_0886 or Lcho_3751 or MetaCyc_GHYL_366_MONOMER or MetaCyc_GHYL_3799_MONOMER.
- glycerone phosphate ⇌ D-glyceraldehyde 3-phosphate in the intracellular. D-glyceraldehyde-3-phosphate aldose-ketose-isomerase (EC 5.3.1.1), encoded by Lcho_1499 or MetaCyc_GHYL_1517_MONOMER.
- D-glyceraldehyde + glycerone phosphate ⇌ D-fructofuranose 1-phosphate(2-) in the intracellular. D-Fructose 1-phosphate D-glyceraldehyde-3-phosphate-lyase (EC 4.1.2.13), encoded by Lcho_0361 or Lcho_0886 or Lcho_3751 or MetaCyc_GHYL_366_MONOMER or MetaCyc_GHYL_3799_MONOMER.
- H(+) + D-fructofuranose 1,6-bisphosphate(4-) + ADP ⇌ ATP + beta-D-fructofuranose 6-phosphate(2-) in the intracellular. ATP:D-fructose-6-phosphate 1-phosphotransferase (EC 2.7.1.11), encoded by Lcho_0041 or Lcho_3976 or Lcho_1763 or Lcho_3755 or MetaCyc_GHYL_41_MONOMER or MetaCyc_GHYL_4029_MONOMER.
- H2O + D-fructofuranose 1,6-bisphosphate(4-) ⇌ beta-D-fructofuranose 6-phosphate(2-) + phosphate in the intracellular. D-Fructose-1,6-bisphosphate 1-phosphohydrolase (EC 3.1.3.11), encoded by Lcho_1763 or Lcho_3755 or Lcho_0041 or Lcho_3976 or MetaCyc_GHYL_1790_MONOMER or MetaCyc_GHYL_3803_MONOMER.
- H(+) + ADP + beta-D-fructofuranose 6-phosphate(2-) ⇌ beta-D-fructofuranose + ATP in the intracellular. ATP:D-fructose 6-phosphotransferase (EC 2.7.1.1, 2.7.1.4), encoded by Lcho_2220.
- H(+) + NADH(2-) + beta-D-fructofuranose ⇌ D-mannitol + NAD(+) in the intracellular. D-Mannitol:NAD+ 2-oxidoreductase (EC 1.1.1.11, 1.1.1.67), encoded by Lcho_0134.
- beta-D-fructofuranose 6-phosphate(2-) ⇌ D-mannopyranose 6-phosphate(2-) in the intracellular. D-mannose-6-phosphate aldose-ketose-isomerase (EC 5.3.1.8), encoded by Lcho_0623 or Lcho_2348 or MetaCyc_GHYL_630_MONOMER.
- alpha-D-mannose 1-phosphate(2-) ⇌ D-mannopyranose 6-phosphate(2-) in the intracellular. D-mannose 6-phosphate 1,6-phosphomutase (EC 5.4.2.8), encoded by Lcho_2443 or MetaCyc_GHYL_2480_MONOMER.
- H(+) + D-fructofuranose 1,6-bisphosphate(4-) + phosphate ⇌ diphosphate(3-) + beta-D-fructofuranose 6-phosphate(2-) in the intracellular. diphosphate:D-fructose-6-phosphate 1-phosphotransferase (EC 2.7.1.90), encoded by Lcho_0041 or Lcho_1763 or Lcho_3755 or Lcho_3976 or MetaCyc_GHYL_41_MONOMER.
- H(+) + GTP + alpha-D-mannose 1-phosphate(2-) ⇌ diphosphate(3-) + GDP-alpha-D-mannose in the intracellular. GTP:alpha-D-mannose-1-phosphate guanylyltransferase (EC 2.7.7.13), encoded by Lcho_0623 or Lcho_2348 or MetaCyc_GHYL_630_MONOMER.
- H2O + GDP-4-dehydro-6-deoxy-alpha-D-mannose(2-) ⇌ GDP-alpha-D-mannose in the intracellular. GDP-mannose 4,6-hydro-lyase (GDP-4-dehydro-6-deoxy-D-mannose-forming) (EC 4.2.1.47), encoded by Lcho_0627 or Lcho_2349 or MetaCyc_GHYL_634_MONOMER or MetaCyc_GHYL_2385_MONOMER.
- H(+) + GDP-alpha-D-mannose + phosphate ⇌ H(+) + GDP(2-) + alpha-D-mannose 1-phosphate(2-) in the intracellular. GDP:D-mannose-1-phosphate guanylyltransferase (EC 2.7.7.22), encoded by Lcho_0623 or Lcho_2348 or MetaCyc_GHYL_630_MONOMER or MetaCyc_GHYL_2384_MONOMER.
- H(+) + GDP-4-dehydro-6-deoxy-alpha-D-mannose(2-) + NADPH ⇌ GDP-beta-L-fucose(2-) + NADP(+) in the intracellular. GDP-L-fucose:NADP+ 4-oxidoreductase (3,5-epimerizing) (EC 1.1.1.271), encoded by Lcho_0624 or Lcho_2350.
- L-rhamnofuranose ⇌ L-rhamnopyranose in the intracellular. R02438, no gene assigned.

Genes: Lcho_0361, Lcho_0886, Lcho_3751, MetaCyc_GHYL_366_MONOMER, MetaCyc_GHYL_3799_MONOMER, Lcho_1499, MetaCyc_GHYL_1517_MONOMER, Lcho_0041, Lcho_3976, Lcho_1763, Lcho_3755, MetaCyc_GHYL_41_MONOMER, MetaCyc_GHYL_4029_MONOMER, MetaCyc_GHYL_1790_MONOMER, MetaCyc_GHYL_3803_MONOMER, Lcho_0134, Lcho_2220, Lcho_0623, Lcho_2348, MetaCyc_GHYL_630_MONOMER, Lcho_2443, MetaCyc_GHYL_2480_MONOMER, Lcho_0624, Lcho_2350, Lcho_0627, Lcho_2349, MetaCyc_GHYL_634_MONOMER, MetaCyc_GHYL_2385_MONOMER, MetaCyc_GHYL_2384_MONOMER

Subsystem: Fructose and mannose metabolism